Fatty acid oxidation, peroxisome in an organism or community that the file does not name
Subsystem of iHsaEC21 (MSBIDynamics/HMPV-Host-VBOF), a genome-scale metabolic model of an organism or community that the file does not name. It holds 10 reactions and 4 genes.
The model file names no subsystems; reactions are grouped by the subsystem or pathway that their identifiers have in BiGG, VMH, KEGG or MetaCyc, so a group may be only a fragment of its pathway.

1. Beta oxidation of long chain fatty acid
   nervonyl coenzyme A + 3 CoA + 3 NAD+ + 3 H2O + 3 oxygen → Octadecenoyl-CoA (n-C18:1CoA) + 3 Acetyl-CoA + 3 H+ + 3 NADH + 3 hydrogen peroxide  (CCO-PEROX-LUM)
   Genes: (EHHADH and ACOX1 and ACAA1) or (EHHADH and ACAA1 and ACOX1) or (ACAA1 and HSD17B4 and ACOX1) or (HSD17B4 and ACOX1 and ACAA1)

2. Beta oxidation of long chain fatty acid
   tetracosatetraenoyl coenzyme A + CoA + NAD+ + H2O + oxygen → Acetyl-CoA + adrenyl coenzyme A + H+ + NADH + hydrogen peroxide  (CCO-PEROX-LUM)
   Genes: (ACAA1 and EHHADH and ACOX1) or (ACAA1 and ACOX1 and HSD17B4) or (ACOX1 and HSD17B4 and ACAA1) or (ACAA1 and ACOX1 and EHHADH)

3. Beta oxidation of long chain fatty acid
   adrenyl coenzyme A + CoA + NAD+ + H2O + oxygen → Acetyl-CoA + C20:4-CoA + H+ + NADH + hydrogen peroxide  (CCO-PEROX-LUM)
   Genes: (ACAA1 and HSD17B4 and ACOX1) or (EHHADH and ACOX1 and ACAA1) or (ACAA1 and ACOX1 and HSD17B4) or (EHHADH and ACOX1 and ACAA1)

4. Beta oxidation of long chain fatty acid
   tetracosapentaenoyl coenzyme A, n-3 + CoA + NAD+ + H2O + oxygen → Acetyl-CoA + clupanodonyl CoA + H+ + NADH + hydrogen peroxide  (CCO-PEROX-LUM)
   Genes: (ACAA1 and ACOX1 and HSD17B4) or (EHHADH and ACAA1 and ACOX1) or (ACOX1 and EHHADH and ACAA1) or (HSD17B4 and ACAA1 and ACOX1)

5. Beta oxidation of long chain fatty acid
   tetracosapentaenoyl coenzyme A, n-6 + CoA + NAD+ + H2O + oxygen → Acetyl-CoA + docosa-4,7,10,13,16-pentaenoyl coenzyme A + H+ + NADH + hydrogen peroxide  (CCO-PEROX-LUM)
   Genes: (ACAA1 and ACOX1 and EHHADH) or (HSD17B4 and ACOX1 and ACAA1) or (ACOX1 and EHHADH and ACAA1) or (ACOX1 and HSD17B4 and ACAA1)

6. Beta oxidation of long chain fatty acid
   tetracosahexaenoyl coenzyme A + CoA + NAD+ + H2O + oxygen → Acetyl-CoA + cervonyl coenzyme A + H+ + NADH + hydrogen peroxide  (CCO-PEROX-LUM)
   Genes: (EHHADH and ACOX1 and ACAA1) or (HSD17B4 and ACOX1 and ACAA1) or (ACAA1 and ACOX1 and HSD17B4) or (EHHADH and ACOX1 and ACAA1)

7. Beta oxidation of long chain fatty acid
   Hexacosanoyl-CoA (n-C26:0CoA) + CoA + NAD+ + H2O + oxygen → Acetyl-CoA + H+ + lignocericyl coenzyme A + NADH + hydrogen peroxide  (CCO-PEROX-LUM)
   Genes: (HSD17B4 and ACOX1 and ACAA1) or (ACOX1 and ACAA1 and HSD17B4) or (ACAA1 and EHHADH and ACOX1) or (EHHADH and ACOX1 and ACAA1)

8. Beta oxidation of long chain fatty acid
   lignocericyl coenzyme A + 2 CoA + 2 NAD+ + 2 H2O + 2 oxygen → 2 Acetyl-CoA + arachidyl coenzyme A + 2 H+ + 2 NADH + 2 hydrogen peroxide  (CCO-PEROX-LUM)
   Genes: (HSD17B4 and ACOX1 and ACAA1) or (ACAA1 and ACOX1 and EHHADH) or (ACOX1 and ACAA1 and EHHADH) or (ACAA1 and ACOX1 and HSD17B4)

9. Beta oxidation of long chain fatty acid
   arachidyl coenzyme A + CoA + NAD+ + H2O + oxygen → Acetyl-CoA + H+ + NADH + Stearoyl-CoA (n-C18:0CoA) + hydrogen peroxide  (CCO-PEROX-LUM)
   Genes: (ACOX1 and ACAA1 and HSD17B4) or (ACAA1 and HSD17B4 and ACOX1) or (ACOX1 and EHHADH and ACAA1) or (EHHADH and ACAA1 and ACOX1)

10. Beta oxidation of long chain fatty acid
   Stearoyl-CoA (n-C18:0CoA) + CoA + NAD+ + H2O + oxygen → Acetyl-CoA + H+ + NADH + Palmitoyl-CoA (n-C16:0CoA) + hydrogen peroxide  (CCO-PEROX-LUM)
   Genes: (ACAA1 and EHHADH and ACOX1) or (HSD17B4 and ACOX1 and ACAA1) or (ACOX1 and ACAA1 and EHHADH) or (ACOX1 and HSD17B4 and ACAA1)